AGORA2 Campylobacter jejuni subsp jejuni ICDCCJ07001: Transport, periplasmatic
Organism: Campylobacter jejuni subsp jejuni ICDCCJ07001
200 reactions.

- 2-Demethylmenaquinone 8 [extracellular space] ⇌ 2-Demethylmenaquinone 8 [periplasm]. 2-Demethylmenaquinone 8 diffusion extracellular to periplasm, no gene assigned.
- 2-Demethylmenaquinone 8 [periplasm] + ATP [cytosol] + H2O [cytosol] → 2-Demethylmenaquinone 8 [cytosol] + ADP [cytosol] + H+ [cytosol] + phosphate [cytosol]. 2-Demethylmenaquinone 8 uptake via ABC transporter, periplasmatic, no gene assigned.
- 4-hydroxybenzoate [extracellular space] ⇌ 4-hydroxybenzoate [periplasm]. 4-hydroxybenzoate diffusion extracellular to periplasm, no gene assigned.
- 4-hydroxybenzoate [periplasm] + H+ [periplasm] ⇌ 4-hydroxybenzoate [cytosol] + H+ [cytosol]. 4-Hydroxybenzoate transport via proton symport, periplasmatic, no gene assigned.
- 7-Aminoclonazepam [extracellular space] ⇌ 7-Aminoclonazepam [periplasm]. 7-Aminoclonazepam diffusion extracellular to periplasm, no gene assigned.
- 7-Aminoclonazepam [periplasm] ⇌ 7-Aminoclonazepam [cytosol]. 7-Aminoclonazepam transport, reversible, hypothetical reaction, periplasmatic, no gene assigned.
- Acetate [extracellular space] ⇌ Acetate [periplasm]. acetate diffusion extracellular to periplasm, no gene assigned.
- Acetate [periplasm] ⇌ Acetate [cytosol]. acetate transporter, periplasmatic, no gene assigned.
- Adenine [extracellular space] ⇌ Adenine [periplasm]. Adenine diffusion extracellular to periplasm, no gene assigned.
- L-alanyl-L-aspartate [extracellular space] ⇌ L-alanyl-L-aspartate [periplasm]. L-alanyl-L-aspartate diffusion extracellular to periplasm, no gene assigned.
- L-alanyl-L-aspartate [periplasm] + ATP [cytosol] + H2O [cytosol] → ADP [cytosol] + L-alanyl-L-aspartate [cytosol] + H+ [cytosol] + phosphate [cytosol]. L-alanyl-L-aspartate transport via ABC system, periplasmatic, no gene assigned.
- L-alanyl-L-glutamine [extracellular space] ⇌ L-alanyl-L-glutamine [periplasm]. L-alanyl-L-glutamine diffusion extracellular to periplasm, no gene assigned.
- L-alanyl-L-glutamine [periplasm] + ATP [cytosol] + H2O [cytosol] → ADP [cytosol] + L-alanyl-L-glutamine [cytosol] + H+ [cytosol] + phosphate [cytosol]. L-alanyl-L-glutamine transport via ABC system, periplasmatic, no gene assigned.
- L-alanyl-L-glutamate [extracellular space] ⇌ L-alanyl-L-glutamate [periplasm]. L-alanyl-L-glutamate diffusion extracellular to periplasm, no gene assigned.
- L-alanyl-L-glutamate [periplasm] + ATP [cytosol] + H2O [cytosol] → ADP [cytosol] + L-alanyl-L-glutamate [cytosol] + H+ [cytosol] + phosphate [cytosol]. L-alanyl-L-glutamate transport via ABC system, periplasmatic, no gene assigned.
- L-alanylglycine [extracellular space] ⇌ L-alanylglycine [periplasm]. L-alanylglycine diffusion extracellular to periplasm, no gene assigned.
- L-alanylglycine [periplasm] + ATP [cytosol] + H2O [cytosol] → ADP [cytosol] + L-alanylglycine [cytosol] + H+ [cytosol] + phosphate [cytosol]. L-alanylglycine transport via ABC system, periplasmatic, no gene assigned.
- L-alanyl-L-histidine [extracellular space] ⇌ L-alanyl-L-histidine [periplasm]. L-alanyl-L-histidine diffusion extracellular to periplasm, no gene assigned.
- L-alanyl-L-histidine [periplasm] + ATP [cytosol] + H2O [cytosol] → ADP [cytosol] + L-alanyl-L-histidine [cytosol] + H+ [cytosol] + phosphate [cytosol]. L-alanyl-L-histidine transport via ABC system, periplasmatic, no gene assigned.
- L-alanyl-L-leucine [extracellular space] ⇌ L-alanyl-L-leucine [periplasm]. L-alanyl-L-leucine diffusion extracellular to periplasm, no gene assigned.
- L-alanyl-L-leucine [periplasm] + ATP [cytosol] + H2O [cytosol] → ADP [cytosol] + L-alanyl-L-leucine [cytosol] + H+ [cytosol] + phosphate [cytosol]. L-alanyl-L-leucine transport via ABC system, periplasmatic, no gene assigned.
- L-alanyl-L-threonine [extracellular space] ⇌ L-alanyl-L-threonine [periplasm]. L-alanyl-L-threonine diffusion extracellular to periplasm, no gene assigned.
- L-alanyl-L-threonine [periplasm] + ATP [cytosol] + H2O [cytosol] → ADP [cytosol] + L-alanyl-L-threonine [cytosol] + H+ [cytosol] + phosphate [cytosol]. L-alanyl-L-threonine transport via ABC system, periplasmatic, no gene assigned.
- 7-Amino Nitrozepam [extracellular space] ⇌ 7-Amino Nitrozepam [periplasm]. 7-Amino Nitrozepam diffusion extracellular to periplasm, no gene assigned.
- 7-Amino Nitrozepam [periplasm] ⇌ 7-Amino Nitrozepam [cytosol]. 7-Amino Nitrozepam transport, reversible, hypothetical reaction, periplasmatic, no gene assigned.
- L-asparagine [extracellular space] ⇌ L-asparagine [periplasm]. L-asparagine diffusion extracellular to periplasm, no gene assigned.
- L-asparagine [periplasm] + H+ [periplasm] ⇌ L-asparagine [cytosol] + H+ [cytosol]. L-asparagine reversible transport via proton symport, periplasmatic, no gene assigned.
- arsenite [extracellular space] ⇌ arsenite [periplasm]. arsenite diffusion extracellular to periplasm, no gene assigned.
- arsenite [periplasm] ⇌ arsenite [cytosol]. arsenite transport via diffusion, periplasmatic, no gene assigned.
- arsenate [extracellular space] ⇌ arsenate [periplasm]. arsenate diffusion extracellular to periplasm, no gene assigned.
- arsenate [periplasm] ⇌ arsenate [cytosol]. Arsenate transport via permease, periplasmatic, no gene assigned.
- L-aspartate [extracellular space] ⇌ L-aspartate [periplasm]. L-aspartate diffusion extracellular to periplasm, no gene assigned.
- L-aspartate [periplasm] + 3 H+ [periplasm] → L-aspartate [cytosol] + 3 H+ [cytosol]. L-asparate transport via proton symport (3 H), periplasmatic, no gene assigned.
- L-aspartate [periplasm] + H+ [periplasm] → L-aspartate [cytosol] + H+ [cytosol]. L-aspartate transport in via proton symport, periplasmatic, no gene assigned.
- Benzamide [periplasm] + H+ [periplasm] ⇌ Benzamide [cytosol] + H+ [cytosol]. Benzamide transport via proton symport, periplasm, no gene assigned.
- benzoate [cytosol] → benzoate [periplasm]. beta-glucuronidase reaction product export Benzoate, periplasmatic, no gene assigned.
- benzoate [extracellular space] ⇌ benzoate [periplasm]. benzoate diffusion extracellular to periplasm, no gene assigned.
- calcium(2+) [extracellular space] ⇌ calcium(2+) [periplasm]. calcium(2+) diffusion extracellular to periplasm (EC 3.6.3.8), no gene assigned.
- calcium(2+) [periplasm] + H+ [cytosol] → calcium(2+) [cytosol] + H+ [periplasm]. Calcium transport via proton antiport, irreversible, periplasmatic, no gene assigned.
- ATP [cytosol] + Cadmium [cytosol] + H2O [cytosol] → ADP [cytosol] + Cadmium [periplasm] + H+ [cytosol] + phosphate [cytosol]. cadmium transport out via ABC system, periplasmatic, no gene assigned.
- Cadmium [cytosol] + H+ [periplasm] + potassium [periplasm] ⇌ Cadmium [periplasm] + H+ [cytosol] + potassium [cytosol]. cadmium transport out via antiport, reversible, periplasmatic, no gene assigned.
- Cadmium [extracellular space] ⇌ Cadmium [periplasm]. Cadmium diffusion extracellular to periplasm, no gene assigned.
- potassium [periplasm] ⇌ potassium [cytosol]. potassium transport via uniport reversible (facilitated diffusion), periplasmatic, no gene assigned.
- H+ [periplasm] + potassium [cytosol] → H+ [cytosol] + potassium [periplasm]. potassium proton antiporter irreversible, periplasmatic, no gene assigned.
- potassium [extracellular space] ⇌ potassium [periplasm]. potassium diffusion extracellular to periplasm, no gene assigned.
- H+ [periplasm] + potassium [periplasm] + Zinc [cytosol] ⇌ H+ [cytosol] + potassium [cytosol] + Zinc [periplasm]. ZN2t4, periplasmatic, no gene assigned.
- Zinc [extracellular space] ⇌ Zinc [periplasm]. Zinc diffusion extracellular to periplasm, no gene assigned.
- ATP [cytosol] + H2O [cytosol] + Zinc [periplasm] → ADP [cytosol] + H+ [cytosol] + phosphate [cytosol] + Zinc [cytosol]. zinc transport via ABC system, periplasmatic (EC 3.6.3.5), no gene assigned.
- L-cysteinylglycine [extracellular space] ⇌ L-cysteinylglycine [periplasm]. L-cysteinylglycine diffusion extracellular to periplasm, no gene assigned.
- ATP [cytosol] + L-cysteinylglycine [periplasm] + H2O [cytosol] → ADP [cytosol] + L-cysteinylglycine [cytosol] + H+ [cytosol] + phosphate [cytosol]. L-cysteinylglycine transport via ABC system, periplasmatic, no gene assigned.
- Chloramphenicol [extracellular space] ⇌ Chloramphenicol [periplasm]. Chloramphenicol diffusion extracellular to periplasm, no gene assigned.
- Chloramphenicol [periplasm] ⇌ Chloramphenicol [cytosol]. Chloramphenicol transport, reversible, hypothetical reaction, periplasmatic, no gene assigned.
- Chloride [extracellular space] ⇌ Chloride [periplasm]. Chloride diffusion extracellular to periplasm, no gene assigned.
- Chloride [periplasm] ⇌ Chloride [cytosol]. Major Facilitator(MFS) TCDB:2.A.1.14.6, periplasmatic, no gene assigned.
- CO2 [extracellular space] ⇌ CO2 [periplasm]. carbon dioxide diffusion extracellular to periplasm, no gene assigned.
- CO2 [periplasm] ⇌ CO2 [cytosol]. CO2 Transporter via Diffusion, periplasmatic, no gene assigned.
- Co2+ [extracellular space] ⇌ Co2+ [periplasm]. Co2+ diffusion extracellular to periplasm, no gene assigned.
- Co2+ [cytosol] ⇌ Co2+ [periplasm]. cobalt transport in/out via permease (no H+), periplasmatic, no gene assigned.
- Cu2+ [extracellular space] ⇌ Cu2+ [periplasm]. Cu2+ diffusion extracellular to periplasm, no gene assigned.
- ATP [cytosol] + Cu2+ [periplasm] + H2O [cytosol] → ADP [cytosol] + Cu2+ [cytosol] + H+ [cytosol] + phosphate [cytosol]. Copper transport via ABC system, periplasmatic, no gene assigned.
- ATP [cytosol] + Cu2+ [cytosol] + H2O [cytosol] → ADP [cytosol] + Cu2+ [periplasm] + H+ [cytosol] + phosphate [cytosol]. Copper export via ATPase, periplasmatic, no gene assigned.
- L-cysteine [extracellular space] ⇌ L-cysteine [periplasm]. L-cysteine diffusion extracellular to periplasm, no gene assigned.
- L-cysteine [periplasm] + H+ [periplasm] ⇌ L-cysteine [cytosol] + H+ [cytosol]. L-cysteine reversible transport via proton symport, periplasmatic, no gene assigned.
- Clonazepam [extracellular space] ⇌ Clonazepam [periplasm]. Clonazepam diffusion extracellular to periplasm, no gene assigned.
- Clonazepam [periplasm] ⇌ Clonazepam [cytosol]. Clonazepam transport, reversible, hypothetical reaction, periplasmatic, no gene assigned.
- Dimethyl sulfoxide [extracellular space] ⇌ Dimethyl sulfoxide [periplasm]. Dimethyl sulfoxide diffusion extracellular to periplasm, no gene assigned.
- Dimethyl sulfide [extracellular space] ⇌ Dimethyl sulfide [periplasm]. Dimethyl sulfide diffusion extracellular to periplasm, no gene assigned.
- Fe2+ [extracellular space] ⇌ Fe2+ [periplasm]. Fe2+ diffusion extracellular to periplasm, no gene assigned.
- ATP [cytosol] + Fe2+ [periplasm] + H2O [cytosol] → ADP [cytosol] + Fe2+ [cytosol] + H+ [cytosol] + phosphate [cytosol]. iron (II) transport via ABC system, periplasmatic, no gene assigned.
- Fe3+ [extracellular space] ⇌ Fe3+ [periplasm]. Fe3+ diffusion extracellular to periplasm, no gene assigned.
- ATP [cytosol] + Fe3+ [periplasm] + H2O [cytosol] → ADP [cytosol] + Fe3+ [cytosol] + H+ [cytosol] + phosphate [cytosol]. iron (III) transport via ABC system, periplasmatic (EC 3.6.3.30), no gene assigned.
- Ferrichrome [extracellular space] ⇌ Ferrichrome [periplasm]. Ferrichrome diffusion extracellular to periplasm, no gene assigned.
- ATP [cytosol] + Ferrichrome [periplasm] + H2O [cytosol] → ADP [cytosol] + Ferrichrome [cytosol] + H+ [cytosol] + phosphate [cytosol]. Ferrichrome transport via ABC module, periplasmatic (EC 3.6.3.34), no gene assigned.
- Fumarate [extracellular space] ⇌ Fumarate [periplasm]. Fumarate diffusion extracellular to periplasm, no gene assigned.
- Fumarate [periplasm] + H+ [periplasm] ⇌ Fumarate [cytosol] + H+ [cytosol]. fumarate reversible transport via symport, periplasmatic, no gene assigned.
- glycolaldehyde [extracellular space] ⇌ glycolaldehyde [periplasm]. glycolaldehyde diffusion extracellular to periplasm, no gene assigned.
- glycolaldehyde [periplasm] ⇌ glycolaldehyde [cytosol]. Glycoaldehydye reversible transport, periplasmatic, no gene assigned.
- L-glutamate [extracellular space] ⇌ L-glutamate [periplasm]. L-glutamate diffusion extracellular to periplasm, no gene assigned.
- L-glutamate [periplasm] + H+ [periplasm] ⇌ L-glutamate [cytosol] + H+ [cytosol]. L-glutamate transport via proton symport, reversible, periplasmatic, no gene assigned.
- L-glutamate [periplasm] + Sodium [periplasm] → L-glutamate [cytosol] + Sodium [cytosol]. Major Facilitator (Mfs) Tcdb:2.A.18.6.3, periplasmatic, no gene assigned.
- Glycyl-L-asparagine [extracellular space] ⇌ Glycyl-L-asparagine [periplasm]. Glycyl-L-asparagine diffusion extracellular to periplasm, no gene assigned.
- ATP [cytosol] + Glycyl-L-asparagine [periplasm] + H2O [cytosol] → ADP [cytosol] + Glycyl-L-asparagine [cytosol] + H+ [cytosol] + phosphate [cytosol]. Glycyl-L-asparagine transport via ABC system, periplasmatic, no gene assigned.
- Glycyl-L-aspartate [extracellular space] ⇌ Glycyl-L-aspartate [periplasm]. Glycyl-L-aspartate diffusion extracellular to periplasm, no gene assigned.
- ATP [cytosol] + Glycyl-L-aspartate [periplasm] + H2O [cytosol] → ADP [cytosol] + Glycyl-L-aspartate [cytosol] + H+ [cytosol] + phosphate [cytosol]. Glycyl-L-aspartate transport via ABC system, periplasmatic, no gene assigned.
- Gly-Cys [extracellular space] ⇌ Gly-Cys [periplasm]. Gly-Cys diffusion extracellular to periplasm, no gene assigned.
- ATP [cytosol] + Gly-Cys [periplasm] + H2O [cytosol] → ADP [cytosol] + Gly-Cys [cytosol] + H+ [cytosol] + phosphate [cytosol]. Gly-Cys ABC transporter, periplasmatic, no gene assigned.
- Glycyl-L-glutamine [extracellular space] ⇌ Glycyl-L-glutamine [periplasm]. Glycyl-L-glutamine diffusion extracellular to periplasm, no gene assigned.
- ATP [cytosol] + Glycyl-L-glutamine [periplasm] + H2O [cytosol] → ADP [cytosol] + Glycyl-L-glutamine [cytosol] + H+ [cytosol] + phosphate [cytosol]. Glycyl-L-glutamine transport via ABC system, periplasmatic, no gene assigned.
- Glycyl-L-glutamate [extracellular space] ⇌ Glycyl-L-glutamate [periplasm]. Glycyl-L-glutamate diffusion extracellular to periplasm, no gene assigned.
- ATP [cytosol] + Glycyl-L-glutamate [periplasm] + H2O [cytosol] → ADP [cytosol] + Glycyl-L-glutamate [cytosol] + H+ [cytosol] + phosphate [cytosol]. Glycyl-L-glutamate transport via ABC system, periplasmatic, no gene assigned.
- Glycylleucine [extracellular space] ⇌ Glycylleucine [periplasm]. Glycylleucine diffusion extracellular to periplasm, no gene assigned.
- Glycylleucine [periplasm] + H+ [periplasm] → Glycylleucine [cytosol] + H+ [cytosol]. Transport of Glycylleucine by the Apical Pept1 Amino Acid Transporters, periplasmatic, no gene assigned.
- Glycyl-L-methionine [extracellular space] ⇌ Glycyl-L-methionine [periplasm]. Glycyl-L-methionine diffusion extracellular to periplasm, no gene assigned.
- ATP [cytosol] + Glycyl-L-methionine [periplasm] + H2O [cytosol] → ADP [cytosol] + Glycyl-L-methionine [cytosol] + H+ [cytosol] + phosphate [cytosol]. Glycyl-L-methionine transport via ABC system, periplasmatic, no gene assigned.
- Glycylphenylalanine [extracellular space] ⇌ Glycylphenylalanine [periplasm]. Glycylphenylalanine diffusion extracellular to periplasm, no gene assigned.
- ATP [cytosol] + Glycylphenylalanine [periplasm] + H2O [cytosol] → ADP [cytosol] + Glycylphenylalanine [cytosol] + H+ [cytosol] + phosphate [cytosol]. Glycyl-L-phenylalanine transport via ABC system, periplasmatic, no gene assigned.
- Glycylproline [extracellular space] ⇌ Glycylproline [periplasm]. Glycylproline diffusion extracellular to periplasm, no gene assigned.
- ATP [cytosol] + Glycylproline [periplasm] + H2O [cytosol] → ADP [cytosol] + Glycylproline [cytosol] + H+ [cytosol] + phosphate [cytosol]. Glycyl-L-proline transport via ABC system, periplasmatic, no gene assigned.
- Glycyl-L-tyrosine [extracellular space] ⇌ Glycyl-L-tyrosine [periplasm]. Glycyl-L-tyrosine diffusion extracellular to periplasm, no gene assigned.
- ATP [cytosol] + Glycyl-L-tyrosine [periplasm] + H2O [cytosol] → ADP [cytosol] + Glycyl-L-tyrosine [cytosol] + H+ [cytosol] + phosphate [cytosol]. Glycyl-L-tyrosine transport via ABC system, periplasmatic, no gene assigned.
- Glycine [extracellular space] ⇌ Glycine [periplasm]. Glycine diffusion extracellular to periplasm, no gene assigned.
- H2O [extracellular space] ⇌ H2O [periplasm]. Water diffusion extracellular to periplasm, no gene assigned.
- H2O [periplasm] ⇌ H2O [cytosol]. H2O Transport via Diffusion, periplasmatic, no gene assigned.
- Hydrogen sulfide [extracellular space] ⇌ Hydrogen sulfide [periplasm]. Hydrogen sulfide diffusion extracellular to periplasm, no gene assigned.
- ATP [cytosol] + H2O [cytosol] + Hg2+ [cytosol] → ADP [cytosol] + H+ [cytosol] + Hg2+ [periplasm] + phosphate [cytosol]. Mercury (Hg+2) ABC transporter, periplasmatic, no gene assigned.
- Hg2+ [extracellular space] ⇌ Hg2+ [periplasm]. Hg2+ diffusion extracellular to periplasm, no gene assigned.
- H+ [extracellular space] ⇌ H+ [periplasm]. proton diffusion extracellular to periplasm, no gene assigned.
- L-isoleucine [extracellular space] ⇌ L-isoleucine [periplasm]. L-isoleucine diffusion extracellular to periplasm, no gene assigned.
- ATP [cytosol] + H2O [cytosol] + L-isoleucine [periplasm] → ADP [cytosol] + H+ [cytosol] + L-isoleucine [cytosol] + phosphate [cytosol]. L-isoleucine transport via ABC system, periplasmatic, no gene assigned.
- D-lactate [extracellular space] ⇌ D-lactate [periplasm]. D-lactate diffusion extracellular to periplasm, no gene assigned.
- H+ [periplasm] + D-lactate [periplasm] ⇌ H+ [cytosol] + D-lactate [cytosol]. D-Lactate Transport via Proton Symport, periplasmatic, no gene assigned.
- L-lactate [extracellular space] ⇌ L-lactate [periplasm]. L-lactate diffusion extracellular to periplasm, no gene assigned.
- H+ [periplasm] + L-lactate [periplasm] ⇌ H+ [cytosol] + L-lactate [cytosol]. L-Lactate Reversible Transport via Proton Symport, periplasmatic, no gene assigned.
- L-leucine [extracellular space] ⇌ L-leucine [periplasm]. L-leucine diffusion extracellular to periplasm, no gene assigned.
- ATP [cytosol] + H2O [cytosol] + L-leucine [periplasm] → ADP [cytosol] + H+ [cytosol] + L-leucine [cytosol] + phosphate [cytosol]. L-leucine transport via ABC system, periplasmatic, no gene assigned.
- L-lysine [extracellular space] ⇌ L-lysine [periplasm]. L-lysine diffusion extracellular to periplasm, no gene assigned.
- H+ [periplasm] + L-lysine [cytosol] ⇌ H+ [cytosol] + L-lysine [periplasm]. L-lysine transport out via proton antiport reversible, periplasmatic, no gene assigned.
- L-malate [extracellular space] ⇌ L-malate [periplasm]. (S)-malate(2-) diffusion extracellular to periplasm, no gene assigned.
- H+ [periplasm] + L-malate [periplasm] ⇌ H+ [cytosol] + L-malate [cytosol]. L-malate reversible transport via proton symport, periplasmatic, no gene assigned.
- methanol [extracellular space] ⇌ methanol [periplasm]. methanol diffusion extracellular to periplasm, no gene assigned.
- methanol [periplasm] ⇌ methanol [cytosol]. Methanol Diffusion, periplasmatic, no gene assigned.
- L-methionyl-L-alanine [extracellular space] ⇌ L-methionyl-L-alanine [periplasm]. L-methionyl-L-alanine diffusion extracellular to periplasm, no gene assigned.
- ATP [cytosol] + H2O [cytosol] + L-methionyl-L-alanine [periplasm] → ADP [cytosol] + H+ [cytosol] + L-methionyl-L-alanine [cytosol] + phosphate [cytosol]. L-methionyl-L-alanine transport via ABC system, periplasmatic, no gene assigned.
- L-methionine-R-sulfoxide [extracellular space] ⇌ L-methionine-R-sulfoxide [periplasm]. L-methionine-R-sulfoxide diffusion extracellular to periplasm, no gene assigned.
- ATP [cytosol] + H2O [cytosol] + L-methionine-R-sulfoxide [periplasm] → ADP [cytosol] + H+ [cytosol] + L-methionine-R-sulfoxide [cytosol] + phosphate [cytosol]. L-methionine R-oxide transport via ABC system, periplasmatic, no gene assigned.
- L-Methionine Sulfoxide [extracellular space] ⇌ L-Methionine Sulfoxide [periplasm]. L-Methionine Sulfoxide diffusion extracellular to periplasm, no gene assigned.
- ATP [cytosol] + H2O [cytosol] + L-Methionine Sulfoxide [periplasm] → ADP [cytosol] + H+ [cytosol] + L-Methionine Sulfoxide [cytosol] + phosphate [cytosol]. L-methionine S-oxide transport via ABC system, periplasmatic, no gene assigned.
- D-Methionine [extracellular space] ⇌ D-Methionine [periplasm]. D-Methionine diffusion extracellular to periplasm, no gene assigned.
- ATP [cytosol] + H2O [cytosol] + D-Methionine [periplasm] → ADP [cytosol] + H+ [cytosol] + D-Methionine [cytosol] + phosphate [cytosol]. D-methionine transport via ABC system, periplasmatic, no gene assigned.
- L-methionine [extracellular space] ⇌ L-methionine [periplasm]. L-methionine diffusion extracellular to periplasm, no gene assigned.
- ATP [cytosol] + H2O [cytosol] + L-methionine [periplasm] → ADP [cytosol] + H+ [cytosol] + L-methionine [cytosol] + phosphate [cytosol]. L-methionine transport via ABC system, periplasmatic, no gene assigned.
- magnesium [extracellular space] ⇌ magnesium [periplasm]. magnesium diffusion extracellular to periplasm, no gene assigned.
- ATP [cytosol] + H2O [cytosol] + magnesium [periplasm] → ADP [cytosol] + H+ [cytosol] + magnesium [cytosol] + phosphate [cytosol]. magnesium transport via ABC system, periplasmatic, no gene assigned.
- magnesium [cytosol] ⇌ magnesium [periplasm]. magnesium transport in/out via permease (no H+), periplasmatic, no gene assigned.
- Menaquinone 8 [cytosol] ⇌ Menaquinone 8 [periplasm]. Menaquinone Secretion/ Uptake (Menaquinone 8), periplasmatic, no gene assigned.
- Menaquinone 8 [extracellular space] ⇌ Menaquinone 8 [periplasm]. Menaquinone 8 diffusion extracellular to periplasm, no gene assigned.
- Mn2+ [extracellular space] ⇌ Mn2+ [periplasm]. Mn2+ diffusion extracellular to periplasm, no gene assigned.
- H+ [periplasm] + Mn2+ [periplasm] → H+ [cytosol] + Mn2+ [cytosol]. manganese transport in via proton symport, periplasmatic, no gene assigned.
- Sodium [extracellular space] ⇌ Sodium [periplasm]. Sodium diffusion extracellular to periplasm, no gene assigned.
- H+ [periplasm] + Sodium [cytosol] ⇌ H+ [cytosol] + Sodium [periplasm]. Sodium Proton Antiporter (H:Na Is 1:1), periplasmatic, no gene assigned.
- H+ [cytosol] + Nicotinamide [cytosol] ⇌ H+ [periplasm] + Nicotinamide [periplasm]. Nicotinamide transport by proton symport reversible, periplasmatic, no gene assigned.
- Nicotinamide [extracellular space] ⇌ Nicotinamide [periplasm]. Nicotinamide diffusion extracellular to periplasm, no gene assigned.
- Nitrosochloramphenicol [extracellular space] ⇌ Nitrosochloramphenicol [periplasm]. Nitrosochloramphenicol diffusion extracellular to periplasm, no gene assigned.
- Nitrosochloramphenicol [periplasm] ⇌ Nitrosochloramphenicol [cytosol]. Nitrosochloramphenicol transport, reversible, hypothetical reaction, periplasmatic, no gene assigned.
- Ammonium [periplasm] ⇌ Ammonium [cytosol]. Transport of Ammonium ion, periplasmatic, no gene assigned.
- Ammonium [extracellular space] ⇌ Ammonium [periplasm]. Ammonium diffusion extracellular to periplasm, no gene assigned.
- Nitrite [extracellular space] ⇌ Nitrite [periplasm]. Nitrite diffusion extracellular to periplasm, no gene assigned.
- Nitrate [extracellular space] ⇌ Nitrate [periplasm]. Nitrate diffusion extracellular to periplasm, no gene assigned.
- Nitrazepam, Benzalin, Neozepam [extracellular space] ⇌ Nitrazepam, Benzalin, Neozepam [periplasm]. Nitrazepam, Benzalin, Neozepam diffusion extracellular to periplasm, no gene assigned.
- Nitrazepam, Benzalin, Neozepam [periplasm] ⇌ Nitrazepam, Benzalin, Neozepam [cytosol]. Nitrazepam transport, reversible, hypothetical reaction, periplasmatic, no gene assigned.
- O2 [periplasm] → O2 [cytosol]. O2 transport in via diffusion, periplasmatic, no gene assigned.
- O2 [extracellular space] ⇌ O2 [periplasm]. O2 diffusion extracellular to periplasm, no gene assigned.
- Lead [extracellular space] ⇌ Lead [periplasm]. Lead diffusion extracellular to periplasm, no gene assigned.
- ATP [cytosol] + H2O [cytosol] + Lead [cytosol] → ADP [cytosol] + H+ [cytosol] + Lead [periplasm] + phosphate [cytosol]. Lead (Pb+2) ABC transporter, periplasmatic, no gene assigned.
- p-Cresol [extracellular space] ⇌ p-Cresol [periplasm]. p-Cresol diffusion extracellular to periplasm, no gene assigned.
- H+ [periplasm] + p-Cresol [periplasm] ⇌ H+ [cytosol] + p-Cresol [cytosol]. p-cresol transport via proton symport, periplasmatic, no gene assigned.
- Protoheme [extracellular space] ⇌ Protoheme [periplasm]. Protoheme diffusion extracellular to periplasm, no gene assigned.
- ATP [cytosol] + H2O [cytosol] + Protoheme [periplasm] → ADP [cytosol] + H+ [cytosol] + Protoheme [cytosol] + phosphate [cytosol]. Heme transport via ABC system, periplasmatic, no gene assigned.
- L-phenylalanine [extracellular space] ⇌ L-phenylalanine [periplasm]. L-phenylalanine diffusion extracellular to periplasm, no gene assigned.
- Pimelate [extracellular space] ⇌ Pimelate [periplasm]. Pimelate diffusion extracellular to periplasm, no gene assigned.
- Pimelate [periplasm] ⇌ Pimelate [cytosol]. pimelate transport via diffusion, reversible, periplasmatic, no gene assigned.
- ATP [cytosol] + H2O [cytosol] + phosphate [periplasm] → ADP [cytosol] + H+ [cytosol] + 2 phosphate [cytosol]. phosphate transport via ABC system, periplasmatic, no gene assigned.
- H+ [periplasm] + phosphate [periplasm] → H+ [cytosol] + phosphate [cytosol]. PIt6b irreversible, periplasmatic, no gene assigned.
- 3 Sodium [periplasm] + phosphate [periplasm] → 3 Sodium [cytosol] + phosphate [cytosol]. PIt7ir, periplasmatic, no gene assigned.
- phosphate [extracellular space] ⇌ phosphate [periplasm]. hydrogenphosphate diffusion extracellular to periplasm, no gene assigned.
- (R)-Pantothenate [extracellular space] ⇌ (R)-Pantothenate [periplasm]. (R)-Pantothenate diffusion extracellular to periplasm, no gene assigned.
- Sodium [periplasm] + (R)-Pantothenate [periplasm] → Sodium [cytosol] + (R)-Pantothenate [cytosol]. Pantothenate sodium symporter, periplasmatic, no gene assigned.
- H+ [cytosol] + Diphosphate [cytosol] → H+ [periplasm] + Diphosphate [periplasm]. Diphosphate export via proton symport, periplasmatic, no gene assigned.
- Diphosphate [extracellular space] ⇌ Diphosphate [periplasm]. Diphosphate diffusion extracellular to periplasm, no gene assigned.
- L-proline [extracellular space] ⇌ L-proline [periplasm]. L-proline diffusion extracellular to periplasm, no gene assigned.
- L-proline [periplasm] ⇌ L-proline [cytosol]. Transport of Proline via Pat4, periplasmatic, no gene assigned.
- H+ [periplasm] + L-proline [periplasm] → H+ [cytosol] + L-proline [cytosol]. L proline transport in via proton symport, periplasmatic, no gene assigned.
- Sodium [periplasm] + L-proline [periplasm] → Sodium [cytosol] + L-proline [cytosol]. Na+/Proline-L Symporter, periplasmatic, no gene assigned.
- Putrescine [extracellular space] ⇌ Putrescine [periplasm]. Putrescine diffusion extracellular to periplasm, no gene assigned.
- H+ [periplasm] + Putrescine [periplasm] → H+ [cytosol] + Putrescine [cytosol]. putrescine transport in via proton symport, periplasmatic, no gene assigned.
- Pyruvate [extracellular space] ⇌ Pyruvate [periplasm]. pyruvate diffusion extracellular to periplasm, no gene assigned.
- H+ [periplasm] + Pyruvate [periplasm] ⇌ H+ [cytosol] + Pyruvate [cytosol]. Transport of Pyruvate Reversible via Proton Symport, periplasmatic, no gene assigned.
- ATP [cytosol] + H2O [cytosol] + Ubiquinone-8 [periplasm] → ADP [cytosol] + H+ [cytosol] + phosphate [cytosol] + Ubiquinone-8 [cytosol]. Ubiquinone-8 uptake via ABC transporter, periplasmatic, no gene assigned.
- Ubiquinone-8 [extracellular space] ⇌ Ubiquinone-8 [periplasm]. Ubiquinone-8 diffusion extracellular to periplasm, no gene assigned.
- Riboflavin [extracellular space] ⇌ Riboflavin [periplasm]. Riboflavin diffusion extracellular to periplasm, no gene assigned.
- H+ [periplasm] + Riboflavin [periplasm] ⇌ H+ [cytosol] + Riboflavin [cytosol]. riboflavin transport in via proton symport reversible, periplasmatic, no gene assigned.
- L-serine [extracellular space] ⇌ L-serine [periplasm]. L-serine diffusion extracellular to periplasm, no gene assigned.
- H+ [periplasm] + L-serine [periplasm] → H+ [cytosol] + L-serine [cytosol]. Major Facilitator (Mfs) Tcdb:2.A.18.8.1, periplasmatic, no gene assigned.
- L-serine [periplasm] ⇌ L-serine [cytosol]. Major Facilitator (Mfs) Tcdb:2.A.1.44.1, periplasmatic, no gene assigned.
- sulfate [extracellular space] ⇌ sulfate [periplasm]. sulfate diffusion extracellular to periplasm, no gene assigned.
- H+ [periplasm] + sulfate [periplasm] ⇌ H+ [cytosol] + sulfate [cytosol]. sulfate transport in via proton symport, periplasmatic, no gene assigned.
- Spermidine [extracellular space] ⇌ Spermidine [periplasm]. Spermidine diffusion extracellular to periplasm, no gene assigned.
- ATP [cytosol] + H2O [cytosol] + Spermidine [periplasm] → ADP [cytosol] + H+ [cytosol] + phosphate [cytosol] + Spermidine [cytosol]. spermidine transport via ABC system, periplasmatic (EC 3.6.3.31), no gene assigned.
- Succinate [extracellular space] ⇌ Succinate [periplasm]. Succinate diffusion extracellular to periplasm, no gene assigned.
- 3 H+ [periplasm] + Succinate [periplasm] → 3 H+ [cytosol] + Succinate [cytosol]. Succintate transport via proton symport (3 H), periplasmatic, no gene assigned.
- H+ [periplasm] + Succinate [periplasm] ⇌ H+ [cytosol] + Succinate [cytosol]. succinate transport via proton symport, periplasmatic, no gene assigned.
- Thiamin [extracellular space] ⇌ Thiamin [periplasm]. Thiamin diffusion extracellular to periplasm, no gene assigned.
- ATP [cytosol] + H2O [cytosol] + Thiamin [periplasm] → ADP [cytosol] + H+ [cytosol] + phosphate [cytosol] + Thiamin [cytosol]. thiamine transport via ABC system, periplasmatic, no gene assigned.
- Trimethylamine N-oxide [extracellular space] ⇌ Trimethylamine N-oxide [periplasm]. Trimethylamine N-oxide diffusion extracellular to periplasm, no gene assigned.
- trimethylamine [extracellular space] ⇌ trimethylamine [periplasm]. trimethylamine diffusion extracellular to periplasm, no gene assigned.
- L-tryptophan [extracellular space] ⇌ L-tryptophan [periplasm]. L-tryptophan diffusion extracellular to periplasm, no gene assigned.
- L-tyrosine [extracellular space] ⇌ L-tyrosine [periplasm]. L-tyrosine diffusion extracellular to periplasm, no gene assigned.
- Urea [extracellular space] ⇌ Urea [periplasm]. Urea diffusion extracellular to periplasm, no gene assigned.
- L-valine [extracellular space] ⇌ L-valine [periplasm]. L-valine diffusion extracellular to periplasm, no gene assigned.
- ATP [cytosol] + H2O [cytosol] + L-valine [periplasm] → ADP [cytosol] + H+ [cytosol] + phosphate [cytosol] + L-valine [cytosol]. L-valine transport via ABC system, periplasmatic, no gene assigned.